# Mycolic acid biosynthesis - Corynebacterium urealyticum DSM 7109
KEGG pathway cur00074
Organism: Corynebacterium urealyticum DSM 7109 (Prokaryotes > Bacteria > Actinomycetota > Corynebacterium)
Derived from the reference map by orthology, which does not show that the pathway is active here.
Class: Metabolism > Lipid metabolism

[Mycolic acid biosynthesis, meromycolic acid + alpha-carboxyacyl-CoA + trehalose => TMM => TDM/mAGP/GMM (module M00887, partly present)]
1) Very-long-chain acyl-CoA => Very-long-chain alpha-carboxyacyl-CoA. ATP + Very-long-chain acyl-CoA + HCO3- <=> ADP + Orthophosphate + Very-long-chain alpha-carboxyacyl-CoA (R13256, EC 6.4.1.-). Catalysed by acetyl-CoA/propionyl-CoA/long-chain acyl-CoA carboxylase, biotin carboxylase, biotin carboxyl carrier protein: accBC1 (cu0446), accBC2 (cu1579); propionyl-CoA/long-chain acyl-CoA carboxylase carboxyl transferase subunit: cu0451.
2) New starting compound: Meromycolic acid => Meromycoloyl-[acp Pks13]. ATP + Meromycolic acid + Acyl-carrier protein <=> AMP + Diphosphate + Meromycoloyl-[acp Pks13] (R13274, EC 6.2.1.-). Catalysed by fatty acyl-AMP ligase FadD32: cu0159.
3) Meromycoloyl-[acp Pks13] + Very-long-chain alpha-carboxyacyl-CoA + alpha,alpha-Trehalose => Trehalose mycolic-beta-ketoester. Meromycoloyl-[acp] + Very-long-chain alpha-carboxyacyl-CoA + alpha,alpha-Trehalose <=> Trehalose mycolic-beta-ketoester + CoA + CO2 + Acyl-carrier protein (R13275). Catalysed by polyketide synthase 13: cu0160.
4) Trehalose mycolic-beta-ketoester => Trehalose monomycolate. Trehalose monomycolate + NADP+ <=> Trehalose mycolic-beta-ketoester + NADPH + H+ (R13276). Catalysed by mycolic acid reductase: cu1392.
5) Trehalose monomycolate => Trehalose dimycolate. 2 Trehalose monomycolate <=> alpha,alpha-Trehalose + Trehalose dimycolate (R13277, EC 2.3.1.122). Catalysed by diacylglycerol O-acyltransferase / trehalose O-mycolyltransferase / mycolyltransferase Ag85: cu0155.
6) From the product of step 4: Trehalose monomycolate => mAGP. Trehalose monomycolate + AGP <=> alpha,alpha-Trehalose + mAGP (R13278, EC 2.3.1.-). Catalysed by diacylglycerol O-acyltransferase / trehalose O-mycolyltransferase / mycolyltransferase Ag85: cu0155.
7) From the product of step 4: Trehalose monomycolate + D-Glucose => Glucose monomycolate. Trehalose monomycolate + D-Glucose <=> alpha,alpha-Trehalose + Glucose monomycolate (R13280, EC 2.3.1.-). Catalysed by diacylglycerol O-acyltransferase / trehalose O-mycolyltransferase / mycolyltransferase Ag85: cu0155.

[Further reactions]
Acetyl-CoA => Malonyl-CoA. ATP + Acetyl-CoA + HCO3- <=> ADP + Orthophosphate + Malonyl-CoA (R00742, EC 6.4.1.2). Catalysed by acetyl-CoA/propionyl-CoA/long-chain acyl-CoA carboxylase, biotin carboxylase, biotin carboxyl carrier protein: accBC1, accBC2.
Apo-[acyl-carrier protein] => Acyl-carrier protein. CoA + Apo-[acyl-carrier protein] <=> Adenosine 3',5'-bisphosphate + Acyl-carrier protein (R01625, EC 2.7.8.7). Catalysed by enterobactin synthetase component D / holo-[acyl-carrier protein] synthase: cu0855.
